Pathway: Metabolic pathways - Xanthomonas vesicatoria (part 7 of 8)
KEGG pathway xve01100
Organism: Xanthomonas vesicatoria (Prokaryotes > Bacteria > other Gammaproteobacteria > Xanthomonas)
The steps and any description are KEGG's general ones. This genome's genes are matched to them by orthology.

Further reactions:
2-Polyprenyl-6-methoxyphenol <=> 2-Polyprenyl-6-methoxy-1,4-benzoquinone. 2-Polyprenyl-6-methoxyphenol + Oxygen <=> 2-Polyprenyl-6-methoxy-1,4-benzoquinone + H2O (R08773, EC 1.14.13.-). Catalysed by 2-octaprenyl-6-methoxyphenol hydroxylase: BJD12_17275.
2-Polyprenyl-6-methoxy-1,4-benzoquinone <=> 2-Polyprenyl-3-methyl-6-methoxy-1,4-benzoquinone. 2-Polyprenyl-6-methoxy-1,4-benzoquinone + S-Adenosyl-L-methionine <=> 2-Polyprenyl-3-methyl-6-methoxy-1,4-benzoquinone + S-Adenosyl-L-homocysteine (R08774). Catalysed by demethylmenaquinone methyltransferase / 2-methoxy-6-polyprenyl-1,4-benzoquinol methylase: BJD12_16065.
2-Polyprenyl-3-methyl-6-methoxy-1,4-benzoquinone <=> 2-Polyprenyl-3-methyl-5-hydroxy-6-methoxy-1,4-benzoquinone. 2-Polyprenyl-3-methyl-6-methoxy-1,4-benzoquinone + Reduced acceptor + Oxygen <=> 2-Polyprenyl-3-methyl-5-hydroxy-6-methoxy-1,4-benzoquinone + Acceptor + H2O (R08775, EC 1.14.13.-). Catalysed by 3-demethoxyubiquinol 3-hydroxylase: BJD12_17280; 3-demethoxyubiquinol 3-hydroxylase: BJD12_15080.
Links Ubiquinol and Ubiquinone. 2 Ubiquinol + Oxygen + 4 H+ <=> 2 Ubiquinone + 2 H2O + 4 H+ (R11325, EC 7.1.1.7). Catalysed by cytochrome bd ubiquinol oxidase subunit I: BJD12_02735, BJD12_05810, BJD12_09565; cytochrome bd ubiquinol oxidase subunit II: BJD12_02740, BJD12_05805, BJD12_09570.
Links Ubiquinol and Ubiquinone. 2 Ubiquinol + Oxygen + 8 H+ <=> 2 Ubiquinone + 2 H2O + 8 H+ (R11335, EC 7.1.1.3). Catalysed by cytochrome o ubiquinol oxidase subunit I: BJD12_19600.
L-Homocysteine <=> L-Methionine. S-Methyl-L-methionine + L-Homocysteine <=> 2 L-Methionine (R11063, EC 2.1.1.10). Catalysed by homocysteine S-methyltransferase: BJD12_20375.
meso-2,6-Diaminoheptanedioate <=> UDP-N-acetylmuramoyl-L-alanyl-gamma-D-glutamyl-meso-2,6-diaminopimelate. ATP + UDP-N-acetylmuramoyl-L-alanyl-D-glutamate + meso-2,6-Diaminoheptanedioate <=> ADP + Orthophosphate + UDP-N-acetylmuramoyl-L-alanyl-gamma-D-glutamyl-meso-2,6-diaminopimelate (R02788, EC 6.3.2.13). Catalysed by UDP-N-acetylmuramoyl-L-alanyl-D-glutamate--2,6-diaminopimelate ligase: BJD12_16860.
UDP-N-acetylmuramoyl-L-alanyl-gamma-D-glutamyl-meso-2,6-diaminopimelate <=> UDP-N-acetylmuramoyl-L-alanyl-D-glutamyl-6-carboxy-L-lysyl-D-alanyl-D-alanine. ATP + UDP-N-acetylmuramoyl-L-alanyl-gamma-D-glutamyl-meso-2,6-diaminopimelate + D-Alanyl-D-alanine <=> ADP + Orthophosphate + UDP-N-acetylmuramoyl-L-alanyl-D-glutamyl-6-carboxy-L-lysyl-D-alanyl-D-alanine (R04617, EC 6.3.2.10). Catalysed by UDP-N-acetylmuramoyl-tripeptide--D-alanyl-D-alanine ligase: BJD12_16865.
UDP-N-acetylmuramoyl-L-alanyl-D-glutamyl-6-carboxy-L-lysyl-D-alanyl-D-alanine <=> Undecaprenyl-diphospho-N-acetylmuramoyl-L-alanyl-D-glutamyl-meso-2,6-diaminopimeloyl-D-alanyl-D-alanine. UDP-N-acetylmuramoyl-L-alanyl-D-glutamyl-6-carboxy-L-lysyl-D-alanyl-D-alanine + di-trans,poly-cis-Undecaprenyl phosphate <=> UMP + Undecaprenyl-diphospho-N-acetylmuramoyl-L-alanyl-D-glutamyl-meso-2,6-diaminopimeloyl-D-alanyl-D-alanine (R05630, EC 2.7.8.13). Catalysed by phospho-N-acetylmuramoyl-pentapeptide-transferase: BJD12_16870.
Undecaprenyl-diphospho-N-acetylmuramoyl-L-alanyl-D-glutamyl-meso-2,6-diaminopimeloyl-D-alanyl-D-alanine <=> Undecaprenyl-diphospho-N-acetylmuramoyl-(N-acetylglucosamine)-L-alanyl-D-glutamyl-meso-2,6-diaminopimeloyl-D-alanyl-D-alanine. Undecaprenyl-diphospho-N-acetylmuramoyl-L-alanyl-D-glutamyl-meso-2,6-diaminopimeloyl-D-alanyl-D-alanine + UDP-N-acetyl-alpha-D-glucosamine <=> Undecaprenyl-diphospho-N-acetylmuramoyl-(N-acetylglucosamine)-L-alanyl-D-glutamyl-meso-2,6-diaminopimeloyl-D-alanyl-D-alanine + UDP (R05032, EC 2.4.1.227). Catalysed by UDP-N-acetylglucosamine--N-acetylmuramyl-(pentapeptide) pyrophosphoryl-undecaprenol N-acetylglucosamine transferase: BJD12_16880.
UDP-glucose <=> D-Glucose 1-phosphate. UDP-glucose + H2O <=> UMP + D-Glucose 1-phosphate (R00287, EC 3.6.1.9). Catalysed by nucleoside triphosphate diphosphatase: BJD12_06170.
Sucrose <=> D-Glucose + D-Fructose. Sucrose + H2O <=> D-Fructose + D-Glucose (R00801, EC 3.2.1.20). Catalysed by alpha-glucosidase: BJD12_04025, BJD12_04040, BJD12_07255.
Sucrose <=> D-Fructose. Sucrose + Amylose <=> D-Fructose + Amylose (R01823, EC 2.4.1.4). Catalysed by amylosucrase: BJD12_08450.
alpha,alpha-Trehalose <=> D-Glucose. alpha,alpha-Trehalose + H2O <=> 2 D-Glucose (R00010, EC 3.2.1.28). Catalysed by alpha,alpha-trehalase: treA (BJD12_15820).
UDP-glucose <=> alpha,alpha'-Trehalose 6-phosphate. UDP-glucose + alpha-D-Glucose 6-phosphate <=> UDP + alpha,alpha'-Trehalose 6-phosphate (R02737, EC 2.4.1.15). Catalysed by trehalose 6-phosphate synthase: BJD12_06875.
alpha,alpha'-Trehalose 6-phosphate <=> alpha,alpha-Trehalose. alpha,alpha'-Trehalose 6-phosphate + H2O <=> alpha,alpha-Trehalose + Orthophosphate (R02778, EC 3.1.3.12). Catalysed by trehalose 6-phosphate phosphatase: BJD12_06865.
UDP-glucose <=> Cellulose. UDP-glucose + Cellulose <=> UDP + Cellulose (R02889, EC 2.4.1.12). Catalysed by cellulose synthase (UDP-forming): BJD12_16640.
Cellulose <=> Cellobiose. Cellulose + H2O <=> Cellulose + Cellobiose (R02886, EC 3.2.1.91). Catalysed by cellulose 1,4-beta-cellobiosidase: BJD12_07240.
Cellobiose <=> D-Glucose. Cellobiose + H2O <=> 2 D-Glucose (R00306, EC 3.2.1.21). Catalysed by beta-glucosidase: BJD12_00035, BJD12_06230, BJD12_10190, BJD12_11860, BJD12_19225, BJD12_20665.
Cellulose <=> Cellodextrin. Cellulose + H2O <=> Cellulose + Cellodextrin (R11307, EC 3.2.1.4). Catalysed by endoglucanase: BJD12_03630, BJD12_12680, BJD12_12685, BJD12_12690, BJD12_15870.
Cellodextrin <=> Cellobiose. Cellodextrin + (n-2) H2O <=> (n-2) D-Glucose + Cellobiose (R02887, EC 3.2.1.21). Catalysed by beta-glucosidase: BJD12_00035, BJD12_06230, BJD12_10190, BJD12_11860, BJD12_19225, BJD12_20665.
Cellodextrin <=> Cellobiose (R11308, EC 3.2.1.4, 3.2.1.91). Catalysed by endoglucanase: BJD12_03630, BJD12_12680, BJD12_12685, BJD12_12690, BJD12_15870; cellulose 1,4-beta-cellobiosidase: BJD12_07240.
beta-D-Glucoside <=> D-Glucose. beta-D-Glucoside + H2O <=> D-Glucose + ROH (R03527, EC 3.2.1.21). Catalysed by beta-glucosidase: BJD12_00035, BJD12_06230, BJD12_10190, BJD12_11860, BJD12_19225, BJD12_20665.
D-Glucuronolactone <=> D-Glucarate. D-Glucuronolactone + NAD+ + 2 H2O <=> D-Glucarate + NADH + H+ (R02957, EC 1.2.1.3). Catalysed by aldehyde dehydrogenase (NAD+): BJD12_17325.
D-Glucarate <=> 5-Dehydro-4-deoxy-D-glucarate. D-Glucarate <=> 5-Dehydro-4-deoxy-D-glucarate + H2O (R02752, EC 4.2.1.40). Catalysed by glucarate dehydratase: BJD12_07640.
5-Dehydro-4-deoxy-D-glucarate <=> 2,5-Dioxopentanoate. 5-Dehydro-4-deoxy-D-glucarate <=> 2,5-Dioxopentanoate + H2O + CO2 (R02279, EC 4.2.1.41). Catalysed by 5-dehydro-4-deoxyglucarate dehydratase: BJD12_07655.
D-Glucarate <=> 2-Dehydro-3-deoxy-D-glucarate. D-Glucarate <=> 2-Dehydro-3-deoxy-D-glucarate + H2O (R08056, EC 4.2.1.40). Catalysed by glucarate dehydratase: BJD12_07640.
L-Arabinono-1,4-lactone <=> L-Arabinonate. L-Arabinono-1,4-lactone + H2O <=> L-Arabinonate (R02526, EC 3.1.1.15). Catalysed by L-arabinonolactonase: BJD12_22265.
O-Succinyl-L-homoserine <=> 2-Oxobutanoate. O-Succinyl-L-homoserine + H2O <=> 2-Oxobutanoate + Succinate + Ammonia (R00999, EC 2.5.1.48). Catalysed by cystathionine gamma-synthase: BJD12_06040.
O-Succinyl-L-homoserine <=> L-Homocysteine. O-Succinyl-L-homoserine + Hydrogen sulfide <=> L-Homocysteine + Succinate (R01288, EC 2.5.1.48). Catalysed by cystathionine gamma-synthase: BJD12_06040.
Indole-3-acetaldehyde <=> Indole-3-acetate. Indole-3-acetaldehyde + NAD+ + H2O <=> Indole-3-acetate + NADH + H+ (R02678, EC 1.2.1.3). Catalysed by aldehyde dehydrogenase (NAD+): BJD12_17325.
(Indol-3-yl)acetamide <=> Indole-3-acetate. (Indol-3-yl)acetamide + H2O <=> Indole-3-acetate + Ammonia (R03096, EC 3.5.1.4). Catalysed by amidase: BJD12_17960.
L-Formylkynurenine <=> Formylanthranilate. L-Formylkynurenine + H2O <=> Formylanthranilate + L-Alanine (R03936, EC 3.7.1.3). Catalysed by kynureninase: BJD12_21370.
Anthranilate <=> L-Kynurenine. L-Kynurenine + H2O <=> Anthranilate + L-Alanine (R00987, EC 3.7.1.3). Catalysed by kynureninase: BJD12_21370.
3-Hydroxyanthranilate <=> Cinnavalininate. 2 3-Hydroxyanthranilate + 4 Oxygen <=> Cinnavalininate + 2 Superoxide + 2 Hydrogen peroxide + 2 H+ (R02670, EC 1.11.1.21, 1.11.1.6). Catalysed by catalase: BJD12_10665, BJD12_10870, BJD12_19345; catalase-peroxidase: BJD12_19815.
Nicotinate D-ribonucleotide <=> Nicotinate. Nicotinate D-ribonucleotide + Diphosphate + ADP + Orthophosphate <=> Nicotinate + 5-Phospho-alpha-D-ribose 1-diphosphate + ATP + H2O + H+ (R01724, EC 6.3.4.21). Catalysed by nicotinate phosphoribosyltransferase: BJD12_16625.
Nicotinate D-ribonucleotide <=> Deamino-NAD+. Deamino-NAD+ + H2O <=> AMP + Nicotinate D-ribonucleotide (R03004, EC 3.6.1.22, 3.6.1.9). Catalysed by NAD+ diphosphatase: BJD12_15150; nucleoside triphosphate diphosphatase: BJD12_06170.
Nicotinate D-ribonucleotide <=> Nicotinate D-ribonucleoside. Nicotinate D-ribonucleotide + H2O <=> Nicotinate D-ribonucleoside + Orthophosphate (R03346, EC 3.1.3.5). Catalysed by 5'-nucleotidase: BJD12_21340; 5'/3'-nucleotidase: BJD12_22070.
NAD+ <=> NADP+. ATP + NAD+ <=> ADP + NADP+ (R00104, EC 2.7.1.23). Catalysed by NAD+ kinase: BJD12_21335.
NAD+ <=> NADP+. NADPH + NAD+ + H+ <=> NADP+ + NADH + H+ (R13176, EC 7.1.1.1). Catalysed by proton-translocating NAD(P)+ transhydrogenase subunit alpha: BJD12_17505, BJD12_17525; proton-translocating NAD(P)+ transhydrogenase subunit beta: BJD12_17530.
dGDP <=> dGTP. dGTP + Pyruvate <=> dGDP + Phosphoenolpyruvate (R01858, EC 2.7.1.40). Catalysed by pyruvate kinase: BJD12_07380.
dGDP <=> dGMP. ATP + dGMP <=> ADP + dGDP (R02090, EC 2.7.4.8). Catalysed by guanylate kinase: BJD12_07725.
dCDP <=> dCMP. ATP + dCMP <=> ADP + dCDP (R01665, EC 2.7.4.25). Catalysed by CMP/dCMP kinase: BJD12_02525.
4-Methyl-2-oxopentanoate <=> L-Leucine. L-Leucine + H2O + NAD+ <=> 4-Methyl-2-oxopentanoate + Ammonia + NADH + H+ (R01088, EC 1.4.1.9). Catalysed by leucine dehydrogenase: BJD12_20135.
Links Enzyme N6-(lipoyl)lysine + 4-Methyl-2-oxopentanoate and [Dihydrolipoyllysine-residue (2-methylpropanoyl)transferase] S-(3-methylbutanoyl)dihydrolipoyllysine. 4-Methyl-2-oxopentanoate + Enzyme N6-(lipoyl)lysine <=> [Dihydrolipoyllysine-residue (2-methylpropanoyl)transferase] S-(3-methylbutanoyl)dihydrolipoyllysine + CO2 (R01702, EC 1.2.4.4). Catalysed by 2-oxoisovalerate dehydrogenase E1 component subunit alpha: BJD12_14880; 2-oxoisovalerate dehydrogenase E1 component subunit beta: BJD12_14875.
1,4-beta-D-Mannan <=> D-Mannose. 1,4-beta-D-Mannan + (n-1) H2O <=> n D-Mannose (R01332, EC 3.2.1.78). Catalysed by mannan endo-1,4-beta-mannosidase: BJD12_00055.
L-Alanine <=> D-Alanine (R00401, EC 5.1.1.1). Catalysed by alanine racemase: BJD12_09320.
4-Guanidinobutanamide <=> 4-Guanidinobutanoate. 4-Guanidinobutanamide + H2O <=> 4-Guanidinobutanoate + Ammonia (R03180, EC 3.5.1.4). Catalysed by amidase: BJD12_17960.
L-Arginine <=> D-Arginine (R00567, EC 5.1.1.10). Catalysed by amino-acid racemase: BJD12_00085.
Indole <=> L-Tryptophan. L-Serine + Indole <=> L-Tryptophan + H2O (R00674, EC 4.2.1.20). Catalysed by tryptophan synthase alpha chain: BJD12_04430; tryptophan synthase beta chain: BJD12_04440.
Pyridoxal phosphate <=> Pyridoxamine phosphate. Pyridoxamine phosphate + H2O + Oxygen <=> Pyridoxal phosphate + Ammonia + Hydrogen peroxide (R00277, EC 1.4.3.5). Catalysed by pyridoxamine 5'-phosphate oxidase: BJD12_05950.
Pyridoxamine phosphate <=> Pyridoxamine. ATP + Pyridoxamine <=> ADP + Pyridoxamine phosphate (R02493, EC 2.7.1.35). Catalysed by pyridoxine kinase: BJD12_20960.
D-Gluconic acid <=> D-Glucono-1,5-lactone. D-Glucono-1,5-lactone + H2O <=> D-Gluconic acid (R01519, EC 3.1.1.17). Catalysed by gluconolactonase: BJD12_11895, BJD12_15365, BJD12_17350.
D-Glucono-1,5-lactone <=> D-Glucose. D-Glucose + Ubiquinone <=> D-Glucono-1,5-lactone + Ubiquinol (R06620, EC 1.1.5.2). Catalysed by quinoprotein glucose dehydrogenase: BJD12_06880, BJD12_21500.
D-Gluconic acid <=> 6-Phospho-D-gluconate. ATP + D-Gluconic acid <=> ADP + 6-Phospho-D-gluconate (R01737, EC 2.7.1.12). Catalysed by gluconokinase: BJD12_11695.
2-Dehydro-3-deoxy-D-gluconate <=> (4S)-4,6-Dihydroxy-2,5-dioxohexanoate. 2-Dehydro-3-deoxy-D-gluconate + NAD+ <=> (4S)-4,6-Dihydroxy-2,5-dioxohexanoate + NADH + H+ (R01542, EC 1.1.1.127). Catalysed by 2-dehydro-3-deoxy-D-gluconate 5-dehydrogenase: BJD12_13415.
O-Phospho-L-serine <=> L-Cysteine. O-Phospho-L-serine + Hydrogen sulfide <=> L-Cysteine + Orthophosphate (R07274, EC 2.5.1.47). Catalysed by cysteine synthase: BJD12_07355.
Tryptamine <=> Indole-3-acetaldehyde. Tryptamine + H2O + Oxygen <=> Indole-3-acetaldehyde + Ammonia + Hydrogen peroxide (R02173, EC 1.4.3.4). Catalysed by monoamine oxidase: BJD12_08100.
Thymidine <=> dTMP. ATP + Thymidine <=> ADP + dTMP (R01567, EC 2.7.1.21). Catalysed by thymidine kinase: BJD12_12030.
dTTP <=> dTMP. dTTP + H2O <=> dTMP + Diphosphate (R11323, EC 3.6.1.9, 3.6.1.-). Catalysed by nucleoside triphosphate diphosphatase: BJD12_06170; nucleoside triphosphate pyrophosphatase: BJD12_04785.
dTMP <=> Thymine. dTMP + H2O <=> Thymine + 2-Deoxy-D-ribose 1-phosphate (R12956, EC 3.2.2.10). Catalysed by pyrimidine/purine-5'-nucleotide nucleosidase: BJD12_04205.
Thymidine <=> dTMP. dTMP + H2O <=> Thymidine + Orthophosphate (R01569, EC 3.1.3.5, 3.1.3.89). Catalysed by 5'-nucleotidase: BJD12_21340; 5'/3'-nucleotidase: BJD12_22070; 5'-nucleotidase: BJD12_22640.
7,8-Diaminononanoate <=> 8-Amino-7-(carboxyamino)nonanoate. 7,8-Diaminononanoate + CO2 <=> 8-Amino-7-(carboxyamino)nonanoate (R12933, EC 6.3.3.3). Catalysed by dethiobiotin synthetase: BJD12_08970.
3-Hydroxypimeloyl-CoA <=> 3-Oxopimeloyl-CoA. 3-Hydroxypimeloyl-CoA + NAD+ <=> 3-Oxopimeloyl-CoA + NADH + H+ (R05305, EC 1.1.1.35). Catalysed by 3-hydroxyacyl-CoA dehydrogenase / enoyl-CoA hydratase / 3-hydroxybutyryl-CoA epimerase: BJD12_19960; 3-hydroxyacyl-CoA dehydrogenase: BJD12_01495.
3-Oxopimeloyl-CoA <=> Glutaryl-CoA. 3-Oxopimeloyl-CoA + CoA <=> Glutaryl-CoA + Acetyl-CoA (R05586, EC 2.3.1.16). Catalysed by acetyl-CoA acyltransferase: BJD12_01490.
Biotin <=> Biotinyl-5'-AMP. ATP + Biotin <=> Diphosphate + Biotinyl-5'-AMP (R01074, EC 6.3.4.15). Catalysed by BirA family transcriptional regulator, biotin operon repressor / biotin---[acetyl-CoA-carboxylase] ligase: BJD12_10810.
Biotinyl-5'-AMP <=> Holo-[carboxylase]. Biotinyl-5'-AMP + Apo-[carboxylase] <=> AMP + Holo-[carboxylase] (R05145, EC 6.3.4.15). Catalysed by BirA family transcriptional regulator, biotin operon repressor / biotin---[acetyl-CoA-carboxylase] ligase: BJD12_10810.
Allantoate <=> (S)-Ureidoglycine. Allantoate + H2O <=> (S)-Ureidoglycine + Ammonia + CO2 (R02423, EC 3.5.3.9). Catalysed by allantoate deiminase: BJD12_14125.
HCO3- <=> CO2. HCO3- + H+ <=> CO2 + H2O (R10092, EC 4.2.1.1). Catalysed by carbonic anhydrase: BJD12_20750, BJD12_21245, BJD12_21385.
(S)-Ureidoglycine <=> Glycine. (S)-Ureidoglycine + Glyoxylate <=> Glycine + Oxalureate (R10908, EC 2.6.1.112). Catalysed by (S)-ureidoglycine---glyoxylate transaminase: BJD12_14120.
alpha-Maltose 1-phosphate <=> Amylose. alpha-Maltose 1-phosphate + Amylose(n) <=> Orthophosphate + Amylose(n+2) (R09994, EC 2.4.99.16). Catalysed by starch synthase (maltosyl-transferring): BJD12_13315.
Starch <=> Dextrin. Starch <=> Dextrin + Maltose (R02112, EC 3.2.1.1). Catalysed by alpha-amylase: BJD12_16995; maltose alpha-D-glucosyltransferase / alpha-amylase: BJD12_13320.
Maltodextrin <=> Maltose. Maltodextrin + H2O <=> Maltose (R11262, EC 3.2.1.1). Catalysed by alpha-amylase: BJD12_16995; maltose alpha-D-glucosyltransferase / alpha-amylase: BJD12_13320.
Maltose <=> D-Glucose. Maltose + H2O <=> 2 D-Glucose (R00028, EC 3.2.1.20). Catalysed by alpha-glucosidase: BJD12_04025, BJD12_04040, BJD12_07255.
Maltose <=> alpha,alpha-Trehalose (R01557, EC 5.4.99.16). Catalysed by maltose alpha-D-glucosyltransferase / alpha-amylase: BJD12_13320.
Maltose <=> D-Glucose. Amylose + n D-Glucose <=> n Maltose (R05196, EC 2.4.1.25). Catalysed by 4-alpha-glucanotransferase: BJD12_14765.
S-Adenosyl-L-homocysteine <=> S-Inosyl-L-homocysteine. S-Adenosyl-L-homocysteine + H2O <=> S-Inosyl-L-homocysteine + Ammonia (R00193, EC 3.5.4.28). Catalysed by 5-methylthioadenosine/S-adenosylhomocysteine deaminase: BJD12_02925.
7,8-Dihydrobiopterin <=> Biopterin. 7,8-Dihydrobiopterin + NADP+ <=> Biopterin + NADPH + H+ (R12644, EC 1.5.1.33). Catalysed by pteridine reductase: BJD12_16285.
Tetrahydrobiopterin <=> Biopterin. Tetrahydrobiopterin + 2 NADP+ <=> Biopterin + 2 NADPH + 2 H+ (R01812, EC 1.5.1.33). Catalysed by pteridine reductase: BJD12_16285.
Tetrahydrobiopterin <=> 4a-Hydroxytetrahydrobiopterin. L-Phenylalanine + Tetrahydrobiopterin + Oxygen <=> L-Tyrosine + 4a-Hydroxytetrahydrobiopterin (R07211, EC 1.14.16.1). Catalysed by phenylalanine-4-hydroxylase: BJD12_13435.
4a-Hydroxytetrahydrobiopterin <=> Dihydrobiopterin. 4a-Hydroxytetrahydrobiopterin <=> Dihydrobiopterin + H2O (R04734, EC 4.2.1.96). Catalysed by 4a-hydroxytetrahydrobiopterin dehydratase: BJD12_02030.
Tetrahydrobiopterin <=> 7,8-Dihydrobiopterin. Tetrahydrobiopterin + NADP+ <=> 7,8-Dihydrobiopterin + NADPH + H+ (R11765, EC 1.5.1.3, 1.5.1.33). Catalysed by dihydrofolate reductase: BJD12_17225; pteridine reductase: BJD12_16285.
Naringenin <=> Naringenin 7-O-beta-D-glucoside. Naringenin 7-O-beta-D-glucoside + H2O <=> Naringenin + beta-D-Glucose (R13081, EC 3.2.1.21). Catalysed by beta-glucosidase: BJD12_00035, BJD12_06230, BJD12_10190, BJD12_11860, BJD12_19225, BJD12_20665.
Tyramine <=> 4-Hydroxyphenylacetaldehyde. Tyramine + H2O + Oxygen <=> 4-Hydroxyphenylacetaldehyde + Ammonia + Hydrogen peroxide (R02382, EC 1.4.3.4). Catalysed by monoamine oxidase: BJD12_08100.
(S)-4-Hydroxymandelonitrile <=> Dhurrin. Dhurrin + H2O <=> (S)-4-Hydroxymandelonitrile + beta-D-Glucose (R10035, EC 3.2.1.21). Catalysed by beta-glucosidase: BJD12_00035, BJD12_06230, BJD12_10190, BJD12_11860, BJD12_19225, BJD12_20665.
N-Acylsphingosine <=> Glucosylceramide. Glucosylceramide + H2O <=> D-Glucose + N-Acylsphingosine (R01498, EC 3.2.1.45). Catalysed by glucosylceramidase: BJD12_19150.
Reduced FMN <=> FMN. Reduced FMN + NADP+ <=> FMN + NADPH + H+ (R05706, EC 1.5.1.38). Catalysed by FMN reductase: BJD12_14285.
Formaldehyde <=> S-(Hydroxymethyl)glutathione. Glutathione + Formaldehyde <=> S-(Hydroxymethyl)glutathione (R06982, EC 4.4.1.22). Catalysed by S-(hydroxymethyl)glutathione synthase: BJD12_08565.
S-(Hydroxymethyl)glutathione <=> S-Formylglutathione. S-(Hydroxymethyl)glutathione + NAD+ <=> S-Formylglutathione + NADH + H+ (R06983, EC 1.1.1.284). Catalysed by S-(hydroxymethyl)glutathione dehydrogenase / alcohol dehydrogenase: BJD12_08570, BJD12_16110.
S-Formylglutathione <=> Formate. S-Formylglutathione + H2O <=> Formate + Glutathione (R00527, EC 3.1.2.12). Catalysed by S-formylglutathione hydrolase: BJD12_08560.
(GalNAc)2 (GlcA)1 (S)2 <=> DWA-2. G12336 + H2O <=> DWA-2 + N-Acetylgalactosamine 4-sulfate (R07825, EC 3.2.1.35). Catalysed by hyaluronoglucosaminidase: BJD12_10500.
Molybdoenzyme molybdenum cofactor <=> Guanylyl molybdenum cofactor. Molybdoenzyme molybdenum cofactor + GTP <=> Guanylyl molybdenum cofactor + Diphosphate (R11581, EC 2.7.7.77). Catalysed by molybdenum cofactor guanylyltransferase: BJD12_01575.
Molybdoenzyme molybdenum cofactor <=> Cytidylyl molybdenum cofactor. Molybdoenzyme molybdenum cofactor + CTP <=> Cytidylyl molybdenum cofactor + Diphosphate (R11582, EC 2.7.7.76). Catalysed by molybdenum cofactor cytidylyltransferase: BJD12_05365.
Dopamine <=> 3,4-Dihydroxyphenylacetaldehyde. Dopamine + H2O + Oxygen <=> 3,4-Dihydroxyphenylacetaldehyde + Ammonia + Hydrogen peroxide (R04300, EC 1.4.3.4). Catalysed by monoamine oxidase: BJD12_08100.
3-Methoxytyramine <=> 3-Methoxy-4-hydroxyphenylacetaldehyde. 3-Methoxytyramine + H2O + Oxygen <=> 3-Methoxy-4-hydroxyphenylacetaldehyde + Hydrogen peroxide + Ammonia (R04890, EC 1.4.3.4). Catalysed by monoamine oxidase: BJD12_08100.
Propanoate <=> Propanoyl-CoA. ATP + Propanoate + CoA <=> AMP + Diphosphate + Propanoyl-CoA (R00925, EC 6.2.1.1). Catalysed by acetyl-CoA synthetase: BJD12_11590.
D-Tagatose 6-phosphate <=> D-Tagatose 1,6-bisphosphate. D-Tagatose 6-phosphate + ATP <=> D-Tagatose 1,6-bisphosphate + ADP (R03236, EC 2.7.1.11). Catalysed by ATP-dependent phosphofructokinase / diphosphate-dependent phosphofructokinase: BJD12_08180.
myo-Inositol 4-phosphate <=> myo-Inositol. myo-Inositol 4-phosphate + H2O <=> myo-Inositol + Orthophosphate (R01186, EC 3.1.3.25). Catalysed by myo-inositol-1(or 4)-monophosphatase: BJD12_02960.
N-Carbamoylputrescine <=> Putrescine. N-Carbamoylputrescine + H2O <=> Putrescine + CO2 + Ammonia (R01152, EC 3.5.1.53). Catalysed by N-carbamoylputrescine amidase: BJD12_02545.
4-Aminobutyraldehyde <=> 4-Aminobutanoate. 4-Aminobutyraldehyde + NADP+ + H2O <=> 4-Aminobutanoate + NADPH + H+ (R01986, EC 1.2.1.3). Catalysed by aldehyde dehydrogenase (NAD+): BJD12_17325.
4-Aminobutyraldehyde <=> 4-Aminobutanoate. 4-Aminobutyraldehyde + NAD+ + H2O <=> 4-Aminobutanoate + NADH + H+ (R02549, EC 1.2.1.3). Catalysed by aldehyde dehydrogenase (NAD+): BJD12_17325.
Putrescine <=> 4-Aminobutyraldehyde. Putrescine + Pyruvate <=> 4-Aminobutyraldehyde + L-Alanine (R08714, EC 2.6.1.113). Catalysed by putrescine---pyruvate transaminase: BJD12_03335.
L-Noradrenaline <=> 3,4-Dihydroxymandelaldehyde. L-Noradrenaline + H2O + Oxygen <=> 3,4-Dihydroxymandelaldehyde + Ammonia + Hydrogen peroxide (R02532, EC 1.4.3.4). Catalysed by monoamine oxidase: BJD12_08100.
3,4-Dihydroxymandelaldehyde <=> L-Adrenaline. L-Adrenaline + H2O + Oxygen <=> 3,4-Dihydroxymandelaldehyde + Methylamine + Hydrogen peroxide (R02919, EC 1.4.3.4). Catalysed by monoamine oxidase: BJD12_08100.
L-Metanephrine <=> 3-Methoxy-4-hydroxyphenylglycolaldehyde. L-Metanephrine + H2O + Oxygen <=> 3-Methoxy-4-hydroxyphenylglycolaldehyde + Hydrogen peroxide + Methylamine (R04894, EC 1.4.3.4). Catalysed by monoamine oxidase: BJD12_08100.
3,4-Dihydroxymandelaldehyde <=> 3,4-Dihydroxyphenylethyleneglycol. 3,4-Dihydroxyphenylethyleneglycol + NAD+ <=> 3,4-Dihydroxymandelaldehyde + NADH + H+ (R04880, EC 1.1.1.1). Catalysed by S-(hydroxymethyl)glutathione dehydrogenase / alcohol dehydrogenase: BJD12_08570, BJD12_16110; alcohol dehydrogenase, propanol-preferring: BJD12_13140.
L-Normetanephrine <=> 3-Methoxy-4-hydroxyphenylglycolaldehyde. L-Normetanephrine + H2O + Oxygen <=> 3-Methoxy-4-hydroxyphenylglycolaldehyde + Ammonia + Hydrogen peroxide (R04893, EC 1.4.3.4). Catalysed by monoamine oxidase: BJD12_08100.
Creatinine <=> N-Methylhydantoin. Creatinine + H2O <=> N-Methylhydantoin + Ammonia (R02922, EC 3.5.4.21). Catalysed by cytosine/creatinine deaminase: BJD12_16045.
L-Glutamate 5-semialdehyde <=> L-Glutamate. L-Glutamate 5-semialdehyde + NAD+ + H2O <=> L-Glutamate + NADH + H+ (R00245, EC 1.2.1.88). Catalysed by RHH-type transcriptional regulator, proline utilization regulon repressor / proline dehydrogenase / delta 1-pyrroline-5-carboxylate dehydrogenase: BJD12_10300.
3'-Phosphoadenylyl sulfate <=> Adenylyl sulfate. 3'-Phosphoadenylyl sulfate + H2O <=> Adenylyl sulfate + Orthophosphate (R00508, EC 3.1.3.7). Catalysed by 3'(2'), 5'-bisphosphate nucleotidase: BJD12_06175.
Parapyruvate <=> Pyruvate. Parapyruvate <=> 2 Pyruvate (R00008, EC 4.1.3.17). Catalysed by 4-hydroxy-4-methyl-2-oxoglutarate aldolase: BJD12_11485.
Galactitol <=> D-Tagatose. Galactitol + NAD+ <=> D-Tagatose + NADH + H+ (R02928, EC 1.1.1.16). Catalysed by galactitol 2-dehydrogenase / sorbitol dehydrogenase: BJD12_07710.
D-Galactose <=> D-Galactono-1,4-lactone. D-Galactose + NAD+ <=> D-Galactono-1,4-lactone + NADH + H+ (R01094, EC 1.1.1.48). Catalysed by D-galactose 1-dehydrogenase: BJD12_16980.
D-Galactose <=> D-Galactono-1,4-lactone. D-Galactose + NADP+ <=> D-Galactono-1,4-lactone + NADPH + H+ (R01097, EC 1.1.1.48). Catalysed by D-galactose 1-dehydrogenase: BJD12_16980.
Arabinan <=> L-Arabinose. Arabinan + H2O <=> Arabinan + L-Arabinose (R01762, EC 3.2.1.55). Catalysed by alpha-L-arabinofuranosidase: BJD12_19745.
Lactose <=> alpha-D-Glucose + D-Galactose. Lactose + H2O <=> alpha-D-Glucose + D-Galactose (R01678, EC 3.2.1.23). Catalysed by beta-galactosidase: BJD12_11905, BJD12_19905.
sn-Glycerol 3-phosphate <=> Glycerone phosphate. sn-Glycerol 3-phosphate + NAD+ <=> Glycerone phosphate + NADH + H+ (R00842, EC 1.1.1.94). Catalysed by glycerol-3-phosphate dehydrogenase (NAD(P)+): BJD12_13685.
sn-Glycerol 3-phosphate <=> Glycerone phosphate. sn-Glycerol 3-phosphate + NADP+ <=> Glycerone phosphate + NADPH + H+ (R00844, EC 1.1.1.94). Catalysed by glycerol-3-phosphate dehydrogenase (NAD(P)+): BJD12_13685.
sn-Glycerol 3-phosphate <=> Glycerol. ATP + Glycerol <=> ADP + sn-Glycerol 3-phosphate (R00847, EC 2.7.1.30). Catalysed by glycerol kinase: BJD12_14520.
sn-Glycerol 3-phosphate <=> Glycerone phosphate. sn-Glycerol 3-phosphate + FAD <=> Glycerone phosphate + FADH2 (R00848, EC 1.1.5.3). Catalysed by glycerol-3-phosphate dehydrogenase: BJD12_14530.
1-Organyl-2-lyso-sn-glycero-3-phosphocholine <=> 1-Radyl-2-acyl-sn-glycero-3-phosphocholine. 1-Radyl-2-acyl-sn-glycero-3-phosphocholine + H2O <=> 1-Organyl-2-lyso-sn-glycero-3-phosphocholine + Carboxylate (R07387, EC 3.1.1.4). Catalysed by phospholipase A1/A2: BJD12_20755.
1,2-Diacyl-sn-glycerol <=> Phosphatidate. ATP + 1,2-Diacyl-sn-glycerol <=> ADP + Phosphatidate (R02240, EC 2.7.1.107). Catalysed by diacylglycerol kinase (ATP): BJD12_17190.
N-Acetyl-D-glucosamine 6-phosphate <=> D-Glucosamine 6-phosphate. N-Acetyl-D-glucosamine 6-phosphate + H2O <=> D-Glucosamine 6-phosphate + Acetate (R02059, EC 3.5.1.25). Catalysed by N-acetylglucosamine-6-phosphate deacetylase: BJD12_16400.
3-(Methylthio)propanoate <=> 1,2-Dihydroxy-5-(methylthio)pent-1-en-3-one. 1,2-Dihydroxy-5-(methylthio)pent-1-en-3-one + Oxygen <=> 3-(Methylthio)propanoate + Formate + CO (R07363, EC 1.13.11.53). Catalysed by 1,2-dihydroxy-3-keto-5-methylthiopentene dioxygenase: BJD12_00625.
Phytic acid <=> D-myo-Inositol 1,2,4,5,6-pentakisphosphate. Phytic acid + H2O <=> D-myo-Inositol 1,2,4,5,6-pentakisphosphate + Orthophosphate (R03371, EC 3.1.3.8). Catalysed by 3-phytase: BJD12_03615.
Phytic acid <=> Inositol 1,2,3,5,6-pentakisphosphate. Phytic acid + H2O <=> Inositol 1,2,3,5,6-pentakisphosphate + Orthophosphate (R03372, EC 3.1.3.26). Catalysed by 4-phytase / acid phosphatase: BJD12_17075.
Pectate <=> D-Galacturonate. Pectate + H2O <=> D-Galacturonate + Pectate (R01982, EC 3.2.1.15). Catalysed by polygalacturonase: BJD12_02905, BJD12_16155.
Pectate <=> 4-(4-Deoxy-alpha-D-gluc-4-enuronosyl)-D-galacturonate. Pectate <=> 4-(4-Deoxy-alpha-D-gluc-4-enuronosyl)-D-galacturonate + Pectate (R02361, EC 4.2.2.2). Catalysed by pectate lyase: BJD12_05820, BJD12_08695.
5-Dehydro-4-deoxy-D-glucuronate <=> (4S)-4,6-Dihydroxy-2,5-dioxohexanoate (R04383, EC 5.3.1.17). Catalysed by 4-deoxy-L-threo-5-hexosulose-uronate ketol-isomerase: BJD12_13410.
Ethanolamine <=> Acetaldehyde. Ethanolamine <=> Acetaldehyde + Ammonia (R00749, EC 4.3.1.7). Catalysed by ethanolamine ammonia-lyase large subunit: BJD12_02875; ethanolamine ammonia-lyase small subunit: BJD12_02880.
CDP-diacylglycerol <=> Phosphatidylglycerophosphate. CDP-diacylglycerol + sn-Glycerol 3-phosphate <=> CMP + Phosphatidylglycerophosphate (R01801, EC 2.7.8.5). Catalysed by CDP-diacylglycerol---glycerol-3-phosphate 3-phosphatidyltransferase: BJD12_02110.
Cardiolipin <=> Phosphatidylglycerol. 2 Phosphatidylglycerol <=> Cardiolipin + Glycerol (R07390, EC 2.7.8.-). Catalysed by cardiolipin synthase A/B: BJD12_11475, BJD12_12175, BJD12_12610.
Cardiolipin <=> Phosphatidylglycerol. Phosphatidylglycerol + Phosphatidylethanolamine <=> Cardiolipin + Ethanolamine (R11062, EC 2.7.8.-). Catalysed by cardiolipin synthase C: BJD12_05270.
D-Glucose 6-phosphate <=> D-Glucose. ATP + D-Glucose <=> ADP + D-Glucose 6-phosphate (R00299, EC 2.7.1.2). Catalysed by glucokinase: BJD12_02235, BJD12_06195, BJD12_06430.
D-Glucose 6-phosphate <=> D-Fructose 6-phosphate (R00771, EC 5.3.1.9). Catalysed by glucose-6-phosphate isomerase: BJD12_00015.
Lactosylceramide <=> Glucosylceramide. Lactosylceramide + H2O <=> Glucosylceramide + D-Galactose (R03355, EC 3.2.1.23). Catalysed by beta-galactosidase: BJD12_11905, BJD12_19905.
Glutathione <=> Cys-Gly. Glutathione + H2O <=> Cys-Gly + L-Glutamate (R00494, EC 3.4.19.13). Catalysed by gamma-glutamyltranspeptidase / glutathione hydrolase: BJD12_08245.
Cys-Gly <=> Glycine + L-Cysteine. Cys-Gly + H2O <=> L-Cysteine + Glycine (R00899, EC 3.4.11.1). Catalysed by leucyl aminopeptidase: BJD12_10655, BJD12_16445.
Glutathione <=> (5-L-Glutamyl)-L-amino acid. Glutathione + L-Amino acid <=> Cys-Gly + (5-L-Glutamyl)-L-amino acid (R01262, EC 2.3.2.2). Catalysed by gamma-glutamyltranspeptidase / glutathione hydrolase: BJD12_08245.
Glutathione <=> R-S-Glutathione. RX + Glutathione <=> Halide + R-S-Glutathione (R03522, EC 2.5.1.18). Catalysed by glutathione S-transferase: BJD12_03015, BJD12_03245, BJD12_06830, BJD12_09960, BJD12_12400, BJD12_12840, BJD12_12865, BJD12_17390, BJD12_17985, BJD12_20745, BJD12_20810.
R-S-Glutathione <=> R-S-Cysteinylglycine. R-S-Glutathione + H2O <=> R-S-Cysteinylglycine + L-Glutamate (R03916, EC 2.3.2.2). Catalysed by gamma-glutamyltranspeptidase / glutathione hydrolase: BJD12_08245.
